One subsystem of Lactobacillus coleohominis DSM 14060 (Tjmoutinho/Lactobacillus), a genome-scale metabolic model of Limosilactobacillus coleohominis DSM 14060: 3 reactions and 9 genes.
The model file names no subsystems; reactions are grouped by the subsystem or pathway that their identifiers have in BiGG, VMH, KEGG or MetaCyc, so a group may be only a fragment of its pathway.

1. beta-D-Galactosyl-1,4-beta-D-glucosylceramide galactohydrolase, EC 3.2.1.23
   H2O + LacCer ⇌ Galactose + Glucocerebroside  (cytosol)
   Genes: 887896_._3_._peg_._1895 or 887896_._3_._peg_._1896 or 887896_._3_._peg_._1897 or 887896_._3_._peg_._2486 or 887896_._3_._peg_._2487 or 887896_._3_._peg_._754

2. beta-D-Galactosyl-1,4-beta-D-glucosylceramide galactohydrolase, EC 3.2.1.23
   H2O + LacCer ⇌ beta D-Galactose + Glucocerebroside  (cytosol)
   Genes: 887896_._3_._peg_._1895 or 887896_._3_._peg_._1896 or 887896_._3_._peg_._1897 or 887896_._3_._peg_._2486 or 887896_._3_._peg_._2487 or 887896_._3_._peg_._754

3. Acylneuraminyl hydrolase, EC 3.2.1.18
   Neu5Ac + Cerebroside ⇌ H2O + GM4  (cytosol)
   Genes: 887896_._3_._peg_._1377 or 887896_._3_._peg_._1378 or 887896_._3_._peg_._516

Genes: 887896_._3_._peg_._1895, 887896_._3_._peg_._1896, 887896_._3_._peg_._1897, 887896_._3_._peg_._2486, 887896_._3_._peg_._2487, 887896_._3_._peg_._754, 887896_._3_._peg_._1377, 887896_._3_._peg_._1378, 887896_._3_._peg_._516

Subsystem: Sphingolipid metabolism